Pyrimidine metabolism in an organism or community that the file does not name
Subsystem of SRR9222445.asm1 (Gibbons-Lab/2021_microbiome_course_data), a genome-scale metabolic model of an organism or community that the file does not name. It holds 9 reactions and 8 genes.
The model file names no subsystems; reactions are grouped by the subsystem or pathway that their identifiers have in BiGG, VMH, KEGG or MetaCyc, so a group may be only a fragment of its pathway.

reaction | equation | compartment | EC | gene rule | PMID
DCTP deaminase | CTP + H2O + H+ → Ammonium + UTP | cytosol | 3.5.4.13 | k141_622_58 | -
RNTR4_2 | Reduced FMN + UTP → DUTP + FMN C17H19N4O9P + H2O | cytosol | - | k141_359_142 | -
Dihydropyrimidinase | 5,6-dihydrouracil + H2O → N-Carbamoyl-beta-alanine + H+ | cytosol | 3.5.2.2 | - | -
Beta-ureidopropionase | N-Carbamoyl-beta-alanine + H2O + 2 H+ → Beta-Alanine + CO2 + Ammonium | cytosol | 3.5.1.6 | k141_1084_79 | -
Pyrimidine-nucleoside phosphorylase (cytosine) | Cytosine + Alpha-D-Ribose 1-phosphate ⇌ Cytidine + Phosphate | cytosol | 2.4.2.2 | k141_359_156 | -
ITP:cytidine 5'-phosphotransferase | Cytidine + ITP → CMP + H+ + IDP | cytosol | 2.7.1.48 | k141_622_57 | -
Pyruvate kinase(5) | H+ + IDP + Phosphoenolpyruvate → ITP + Pyruvate | cytosol | 2.7.1.40 | k141_1098_34 or k141_359_162 or k141_776_229 | -
Uridine kinase (ITP:Uridine) | ITP + Uridine → H+ + IDP + UMP | cytosol | 2.7.1.48 | k141_622_57 | -
RNTR3_2 | CTP + Reduced FMN → DCTP + FMN C17H19N4O9P + H2O | cytosol | - | k141_359_142 | -